Gut microbiome atlas model msp_0259: Sphingolipid metabolism
Organism: Coprococcus comes (metagenomic species pangenome msp_0259)
3 reactions.
The model file names no subsystems; reactions are grouped by the subsystem or pathway that their identifiers have in BiGG, VMH, KEGG or MetaCyc, so a group may be only a fragment of its pathway.

- H2O + LacCer → beta D-Galactose + Glucocerebroside in the cytosol. beta-D-Galactosyl-1,4-beta-D-glucosylceramide galactohydrolase (EC 3.2.1.23), no gene assigned.
- H2O + LacCer → Galactose + Glucocerebroside in the cytosol. beta-D-Galactosyl-1,4-beta-D-glucosylceramide galactohydrolase (EC 3.2.1.23), no gene assigned.
- H2O + Digalactosylceramide → Galactose + Cerebroside in the cytosol. Digalactosylceramide galactohydrolase (EC 3.2.1.22), no gene assigned.